One subsystem of SRR9274829.asm1 (Gibbons-Lab/2021_microbiome_course_data), a genome-scale metabolic model of an organism or community that the file does not name: 7 reactions and 12 genes.
The model file names no subsystems; reactions are grouped by the subsystem or pathway that their identifiers have in BiGG, VMH, KEGG or MetaCyc, so a group may be only a fragment of its pathway.

1. Alanine racemase, EC 5.1.1.1
   L-Alanine <=> D-Alanine  (cytosol)
   Genes: k141_0_65 or k141_32_106

2. L-alanine transaminase, EC 2.6.1.2
   2-Oxoglutarate + L-Alanine <=> L-Glutamate + Pyruvate  (cytosol)
   Genes: k141_30_5 or k141_40_101 or k141_47_80 or k141_8_21

3. Aspartate transaminase, EC 2.6.1.1
   2-Oxoglutarate + L-Aspartate <=> L-Glutamate + Oxaloacetate  (cytosol)
   Genes: k141_17_19 or k141_30_5 or k141_40_101 or k141_40_187 or k141_8_21

4. L-asparaginase, EC 3.5.1.1, 3.5.1.38, 3.5.5.4
   L-Asparagine + H2O => L-Aspartate + Ammonium  (cytosol)
   Genes: k141_0_57 or k141_13_30

5. Asparagine synthase (glutamine-hydrolysing), EC 6.3.5.4
   L-Aspartate + ATP + L-Glutamine + H2O => AMP + L-Asparagine + L-Glutamate + H+ + Diphosphate  (cytosol)
   Genes: k141_13_30

6. L-aspartate oxidase, EC 1.4.3.16, 1.4.3.2
   L-Aspartate + H2O + O2 => Hydrogen peroxide + Ammonium + Oxaloacetate  (cytosol)
   Genes: k141_15_26

7. L-aspartase, EC 4.3.1.1
   L-Aspartate => Fumarate + Ammonium  (cytosol)
   Genes: k141_25_54

Genes: k141_0_65, k141_32_106, k141_30_5, k141_40_101, k141_47_80, k141_8_21, k141_0_57, k141_13_30, k141_15_26, k141_25_54, k141_17_19, k141_40_187

Subsystem: Alanine and Aspartate Metabolism